One subsystem of Path2Models BMID000000142567, a genome-scale metabolic model of Candidatus Liberibacter asiaticus str. gxpsy: 17 reactions and 11 genes.
The model assigns no subsystems; reactions are grouped by the KEGG pathway of their KEGG reaction, so a group may be only a fragment of its pathway. Arrows are two-way because the pipeline did not curate directions.

- D-fructofuranose 1,6-bisphosphate(4-) ⇌ D-glyceraldehyde 3-phosphate + glycerone phosphate in the intracellular. D-fructose-1,6-bisphosphate D-glyceraldehyde-3-phosphate-lyase (glycerone-phosphate-forming) (EC 4.1.2.13), encoded by WSI_02700.
- H(+) + NADH(2-) + 3-phosphonato-D-glyceroyl phosphate(4-) ⇌ D-glyceraldehyde 3-phosphate + NAD(+) + phosphate in the intracellular. D-glyceraldehyde-3-phosphate:NAD+ oxidoreductase (phosphorylating) (EC 1.2.1.12, 1.2.1.13, 1.2.1.59), encoded by WSI_02690.
- glycerone phosphate ⇌ D-glyceraldehyde 3-phosphate in the intracellular. D-glyceraldehyde-3-phosphate aldose-ketose-isomerase (EC 5.3.1.1), encoded by WSI_00320.
- sedoheptulose 7-phosphate(2-) + D-glyceraldehyde 3-phosphate ⇌ D-xylulose 5-phosphate(2-) + D-ribose 5-phosphate in the intracellular. Sedoheptulose-7-phosphate:D-glyceraldehyde-3-phosphate glycolaldehyde transferase (EC 2.2.1.1), encoded by WSI_02685.
- D-ribulose 5-phosphate(2-) ⇌ D-ribose 5-phosphate in the intracellular. D-ribose-5-phosphate aldose-ketose-isomerase (EC 5.3.1.20, 5.3.1.6), encoded by WSI_04610.
- D-xylulose 5-phosphate(2-) ⇌ D-ribulose 5-phosphate(2-) in the intracellular. D-Ribulose-5-phosphate 3-epimerase (EC 5.1.3.1), encoded by WSI_04205.
- D-xylulose 5-phosphate(2-) + D-erythrose 4-phosphate(2-) ⇌ D-glyceraldehyde 3-phosphate + beta-D-fructofuranose 6-phosphate(2-) in the intracellular. D-Fructose 6-phosphate:D-glyceraldehyde-3-phosphate glycolaldehyde transferase (EC 2.2.1.1), encoded by WSI_02685.
- H(+) + 3-phosphonato-D-glyceroyl phosphate(4-) + NADPH ⇌ NADP(+) + D-glyceraldehyde 3-phosphate + phosphate in the intracellular. D-glyceraldehyde-3-phosphate:NADP+ oxidoreductase (phosphorylating) (EC 1.2.1.13, 1.2.1.59), encoded by WSI_02690.
- CO(2) + pyruvate + NADPH ⇌ NADP(+) + (S)-malate in the intracellular. (S)-Malate:NADP+ oxidoreductase(oxaloacetate-decarboxylating) (EC 1.1.1.38, 1.1.1.39, 1.1.1.40, 4.1.1.3), encoded by WSI_00005.
- H(+) + NADH(2-) + oxaloacetate ⇌ NAD(+) + (S)-malate in the intracellular. (S)-malate:NAD+ oxidoreductase (EC 1.1.1.299, 1.1.1.37, 1.1.1.38), encoded by WSI_04580.
- NAD(+) + (S)-malate ⇌ NADH(2-) + CO(2) + pyruvate in the intracellular. (S)-malate:NAD+ oxidoreductase (decarboxylating) (EC 1.1.1.38, 1.1.1.39, 1.1.1.40, 4.1.1.3), encoded by WSI_00005.
- CO(2) + ADP + phosphoenolpyruvate ⇌ ATP + oxaloacetate in the intracellular. ATP:oxaloacetate carboxy-lyase (transphosphorylating;phosphoenolpyruvate-forming) (EC 4.1.1.49), encoded by WSI_01820.
- oxaloacetate + L-glutamate ⇌ 2-oxoglutarate + L-aspartate(1-) in the intracellular. L-Aspartate:2-oxoglutarate aminotransferase (EC 2.6.1.1), encoded by WSI_02950.
- H(+) + oxaloacetate + phosphate ⇌ CO(2) + H2O + phosphoenolpyruvate in the intracellular. phosphate:oxaloacetate carboxy-lyase (adding phosphate;phosphoenolpyruvate-forming) (EC 4.1.1.31), encoded by WSI_01820.
- H(+) + oxaloacetate + NADPH ⇌ NADP(+) + (S)-malate in the intracellular. (S)-malate:NADP+ oxidoreductase (EC 1.1.1.299, 1.1.1.82), encoded by WSI_04580.
- D-erythrose 4-phosphate(2-) + glycerone phosphate ⇌ sedoheptulose 1,7-bisphosphate(4-) in the intracellular. Sedoheptulose 1,7-bisphosphate D-glyceraldehyde-3-phosphate-lyase (EC 4.1.2.-, 4.1.2.13), encoded by WSI_02700.
- 3-phosphonato-D-glyceroyl phosphate(4-) + ADP ⇌ 3-phospho-D-glycerate + ATP in the intracellular. ATP:3-phospho-D-glycerate 1-phosphotransferase (EC 2.7.2.3), encoded by WSI_02695.

Subsystem: Carbon fixation in photosynthetic organisms